Organism: Mus musculus
Category: Metabolic

## Summary
A triglyceride (TG, triacylglycerol, TAG, or triacylglyceride) is an ester derived from glycerol and three fatty acids. Triglycerides are the main constituents of body fat in humans and other animals, as well as vegetable fat. They are also present in the blood to enable the bidirectional transference of adipose fat and blood glucose from the liver, and are a major component of human skin oils (Wikipedia). De novo biosynthesis of triglycerides is also known as the phosphatidic acid pathway, and it is mainly associated with the liver and adipose tissue. All membrane-localized enzymes are coloured dark green in the image. First, dihydroxyacetone phosphate (or glycerone phosphate) from glycolysis is used by the cytosolic enzyme glycerol-3-phosphate dehydrogenase [NAD(+)] to synthesize sn-glycerol 3-phosphate. Second, the mitochondrial outer membrane enzyme glycerol-3-phosphate acyltransferase esterifies an acyl-group to the sn-1 position of sn-glycerol 3-phosphate to form 1-acyl-sn-glycerol 3-phosphate (lysophosphatidic acid or LPA). The next three steps are localized to the endoplasmic reticulum membrane. The enzyme 1-acyl-sn-glycerol-3-phosphate acyltransferase converts LPA into phosphatidic acid (1,2-diacyl-sn-glycerol 3-phosphate) by esterifying an acyl-group to the sn-2 position of the glycerol backbone. Next, magnesium-dependent phosphatidate phosphatase catalyzes the conversion of phosphatidic acid into diacylglycerol. Last, the enzyme diacylglycerol O-acyltransferase synthesizes triacylglycerol from diacylglycerol and a fatty acyl-CoA.

## Steps
1. NADH + Dihydroxyacetone phosphate + Hydrogen Ion => NAD + Glycerol 3-phosphate; catalyst: Glycerol-3-phosphate dehydrogenase [NAD(+)], cytoplasmic (Gpd1)
2. Tetradecanoyl-CoA + Glycerol 3-phosphate => Coenzyme A + LPA(14:0/0:0); catalyst: Glycerol-3-phosphate acyltransferase 1, mitochondrial (Gpam)
3. Transport: LPA(14:0/0:0) [Mitochondrial Outer Membrane] => LPA(14:0/0:0) [Endoplasmic Reticulum Membrane]
4. alpha-Linolenoyl-CoA + LPA(14:0/0:0) => Coenzyme A + PA(14:0/18:3(9Z,12Z,15Z)); catalyst: 1-acyl-sn-glycerol-3-phosphate acyltransferase beta (Agpat2)
5. Water + PA(14:0/18:3(9Z,12Z,15Z)) => DG(14:0/18:3(9Z,12Z,15Z)/0:0) + Phosphate; catalyst: Phosphatidate phosphatase LPIN1 (Lpin1)
6. DG(14:0/18:3(9Z,12Z,15Z)/0:0) + Gondoyl-CoA => Coenzyme A + TG(14:0/18:3(9Z,12Z,15Z)/20:1(11Z)); catalyst: Diacylglycerol O-acyltransferase 1 (Dgat1)

## Linked pathways
Glycolysis via Dihydroxyacetone phosphate

## Proteins
Diacylglycerol O-acyltransferase 1 (Dgat1, Q9Z2A7); Glycerol-3-phosphate acyltransferase 1, mitochondrial (Gpam, Q61586); Phosphatidate phosphatase LPIN1 (Lpin1, Q91ZP3); 1-acyl-sn-glycerol-3-phosphate acyltransferase beta (Agpat2, Q8K3K7); Glycerol-3-phosphate dehydrogenase [NAD(+)], cytoplasmic (Gpd1, P13707)

## Metabolites
Coenzyme A; DG(14:0/18:3(9Z,12Z,15Z)/0:0); Dihydroxyacetone phosphate; Glycerol 3-phosphate; Gondoyl-CoA; Hydrogen Ion; LPA(14:0/0:0); NAD; NADH; PA(14:0/18:3(9Z,12Z,15Z)); Phosphate; TG(14:0/18:3(9Z,12Z,15Z)/20:1(11Z)); Tetradecanoyl-CoA; Water; alpha-Linolenoyl-CoA

Pathway: De Novo Triacylglycerol Biosynthesis TG(14:0/18:3(9Z,12Z,15Z)/20:1(11Z)) (SMP0064149, PW065159)